ZS_bin_24_pep (JianfengLiu1/Biohydrogen_GEMs_iMeta): Histidine metabolism
Organism: an organism or community that the file does not name
17 reactions and 13 genes.
The model file names no subsystems; reactions are grouped by the subsystem or pathway that their identifiers have in BiGG, VMH, KEGG or MetaCyc, so a group may be only a fragment of its pathway.

reaction | equation | compartment | EC | gene rule | PMID
Allantoate amidinohydrolase  reversible | Allantoate + H2O <=> (-)-Ureidoglycolate + Urea | cytosol | 3.5.3.4 | - | -
N-Formyl-L-glutamate amidohydrolase | N-Formyl-L-glutamate + H2O => Formate + L-Glutamate + H+ | cytosol | 3.5.1.68 | - | -
Histidinol-phosphate transaminase | L-Glutamate + 3-(Imidazol-4-yl)-2-oxopropyl phosphate => 2-Oxoglutarate + L-Histidinol phosphate | cytosol | 2.6.1.9 | ZS_bin_24_GM000772 | -
Histidinol-phosphatase | H2O + L-Histidinol phosphate => L-Histidinol + Phosphate | cytosol | 3.1.3.15 | ZS_bin_24_GM000048 | -
Histidinol dehydrogenase, cytosol | H2O + L-Histidinol + 2 NAD+ => 3 H+ + L-Histidine + 2 NADH | cytosol | 1.1.1.23 | ZS_bin_24_GM000771 | -
Histidase r | L-Histidine => Ammonium + Urocanate | cytosol | 4.3.1.3 | - | -
Urocanase | H2O + Urocanate => 4-Imidazolone-5-propanoate | cytosol | 4.2.1.49 | ZS_bin_24_GM000526 | -
Imidazolonepropionase | 4-Imidazolone-5-propanoate + H2O => N-Formimidoyl-L-glutamate | cytosol | 3.5.2.7 | ZS_bin_24_GM000527 | -
Formimidoyltransferase cyclodeaminase | N-Formimidoyl-L-glutamate + 5,6,7,8-Tetrahydrofolate => 5-Formiminotetrahydrofolate + L-Glutamate | cytosol | 2.1.2.5, 4.3.1.4 | ZS_bin_24_GM000529 | -
Histidinol dehydrogenase | H2O + L-Histidinol + 2 NAD+ => 3 H+ + L-Histidine + 2 NADH | cytosol | 1.1.1.23 | ZS_bin_24_GM000771 | -
Phosphoribosylpyrophosphate synthetase | ATP + Alpha-D-Ribose 5-phosphate <=> AMP + H+ + 5-Phospho-alpha-D-ribose 1-diphosphate | cytosol | 2.7.6.1 | - | -
ATP phosphoribosyltransferase | ATP + 5-Phospho-alpha-D-ribose 1-diphosphate => Diphosphate + 1-(5-Phosphoribosyl)-ATP | cytosol | 2.4.2.17 | ZS_bin_24_GM000688 | -
Phosphoribosyl-ATP pyrophosphatase | H2O + 1-(5-Phosphoribosyl)-ATP => H+ + Diphosphate + 1-(5-Phosphoribosyl)-AMP | cytosol | 3.6.1.31 | ZS_bin_24_GM000156 or ZS_bin_24_GM000777 | -
Phosphoribosyl-AMP cyclohydrolase | H2O + 1-(5-Phosphoribosyl)-AMP => 1-(5-Phosphoribosyl)-5-[(5-phosphoribosylamino)methylideneamino]imidazole-4-carboxamide | cytosol | 3.5.4.19 | ZS_bin_24_GM000777 | -
1-(5-phosphoribosyl)-5-[(5-phosphoribosylamino)methylideneamino)imidazole-4-carboxamide isomerase | 1-(5-Phosphoribosyl)-5-[(5-phosphoribosylamino)methylideneamino]imidazole-4-carboxamide <=> 5-[(5-phospho-1-deoxyribulos-1-ylamino)methylideneamino]-1-(5-phosphoribosyl)imidazole-4-carboxamide | cytosol | 5.3.1.16 | ZS_bin_24_GM000775 | -
Imidazole-glycerol-3-phosphate synthase | L-Glutamine + 5-[(5-phospho-1-deoxyribulos-1-ylamino)methylideneamino]-1-(5-phosphoribosyl)imidazole-4-carboxamide => 5-Amino-1-(5-Phospho-D-ribosyl)imidazole-4-carboxamide + D-erythro-1-(Imidazol-4-yl)glycerol 3-phosphate + L-Glutamate + H+ | cytosol | 2.4.2.-, 4.1.3.- | ZS_bin_24_GM000774 or ZS_bin_24_GM000776 or (ZS_bin_24_GM000774 and ZS_bin_24_GM000776) | -
Imidazoleglycerol-phosphate dehydratase | D-erythro-1-(Imidazol-4-yl)glycerol 3-phosphate => H2O + 3-(Imidazol-4-yl)-2-oxopropyl phosphate | cytosol | 4.2.1.19 | ZS_bin_24_GM000773 | -

Genes: ZS_bin_24_GM000688, ZS_bin_24_GM000529, ZS_bin_24_GM000771, ZS_bin_24_GM000048, ZS_bin_24_GM000772, ZS_bin_24_GM000774, ZS_bin_24_GM000776, ZS_bin_24_GM000773, ZS_bin_24_GM000527, ZS_bin_24_GM000777, ZS_bin_24_GM000156, ZS_bin_24_GM000775, ZS_bin_24_GM000526